Cardiolipin Biosynthesis CL(22:6(4Z,7Z,10Z,13Z,16Z,19Z)/16:0/18:2(9Z,12Z)/18:4(6Z,9Z,12Z,15Z)) (SMP0683873)

Organism: Rattus norvegicus
Category: Metabolite Pathway / Metabolic

Summary
Cardiolipin (CL) is an important component of the inner mitochondrial membrane where it constitutes about 20% of the total lipid composition. It is essential for the optimal function of numerous enzymes that are involved in mitochondrial energy metabolism (Wikipedia). Cardiolipin biosynthesis occurs mainly in the mitochondria, but there also exists an alternative synthesis route for CDP-diacylglycerol that takes place in the endoplasmic reticulum. This second route may supplement this pathway. All membrane-localized enzymes are coloured dark green in the image. First, dihydroxyacetone phosphate (or glycerone phosphate) from glycolysis is used by the cytosolic enzyme glycerol-3-phosphate dehydrogenase [NAD(+)] to synthesize sn-glycerol 3-phosphate. Second, the mitochondrial outer membrane enzyme glycerol-3-phosphate acyltransferase esterifies an acyl-group to the sn-1 position of sn-glycerol 3-phosphate to form 1-acyl-sn-glycerol 3-phosphate (lysophosphatidic acid or LPA). Third, the enzyme 1-acyl-sn-glycerol-3-phosphate acyltransferase converts LPA into phosphatidic acid (PA or 1,2-diacyl-sn-glycerol 3-phosphate) by esterifying an acyl-group to the sn-2 position of the glycerol backbone. PA is then transferred to the inner mitochondrial membrane to continue cardiolipin synthesis. Fourth, magnesium-dependent phosphatidate cytidylyltransferase catalyzes the conversion of PA into CDP-diacylglycerol. Fifth, CDP-diacylglycerol--glycerol-3-phosphate 3-phosphatidyltransferase synthesizes phosphatidylglycerophosphate (PGP). Sixth, phosphatidylglycerophosphatase and protein-tyrosine phosphatase dephosphorylates PGP to form phosphatidylglycerol (PG). Last, cardiolipin synthase catalyzes the synthesis of cardiolipin by transferring a phosphatidyl group from a second CDP-diacylglycerol to PG. It requires a divalent metal cation cofactor.

References
PMID 15057822, PMID 22673903, PMID 15489334, PMID 15632090